# Biotin metabolism - Shewanella sp. WE21
KEGG pathway shew00780
Organism: Shewanella sp. WE21 (Prokaryotes > Bacteria > other Gammaproteobacteria > Shewanella)
Derived from the reference map by orthology, which does not show that the pathway is active here.
Class: Metabolism > Metabolism of cofactors and vitamins

Biotin (vitamin H or vitamin B7) is the essential cofactor of biotin-dependent carboxylases, such as pyruvate carboxylase and acetyl-CoA carboxylase. Mammals cannot synthesize biotin, while in bacteria, fungi, and plants it is synthesized from pimelate thioester through different pathways. In E. coli and many organisms, pimelate thioester is derived from malonyl-ACP. The pathway starts with the methylation to malonyl-ACP methyl ester, followed by the fatty acid chain elongation cycle to form pimeloyl-ACP methyl ester, which is then demethylated to form pimeloyl-ACP. Pimeloyl-ACP is converted to biotin through the final four steps in the biotin bicyclic ring assembly, which are conserved among biotin-producing organisms. In B. subtilis, biotin is derived from pimeloyl-ACP formed by oxidative cleavage of long-chain acyl-ACPs. Some bacteria synthesize biotin from pimeloyl-CoA derived from pimelate. Biotin is covalently attached to biotin-dependent carboxylase by biotin protein ligase, also known as holocarboxylase synthase in mammals, to form an active holocarboxylase. After degradation of the biotinylated carboxylase into biocytin, it is further degraded by biotinidase to release free biotin, which is recycled in holocarboxylase synthesis. Biotin is catabolized by beta-oxidation of the valeric acid side chain or oxidation of sulfur in the heterocyclic ring.

Biotin biosynthesis, pimeloyl-ACP/CoA => biotin (module M00123, complete in this genome):
1) Pimeloyl-[acyl-carrier protein] => 8-Amino-7-oxononanoate. Pimeloyl-[acyl-carrier protein] + L-Alanine <=> 8-Amino-7-oxononanoate + Acyl-carrier protein + CO2 (R10124, EC 2.3.1.47). Catalysed by 8-amino-7-oxononanoate synthase: CKQ84_22540.
2) New starting compound: Pimeloyl-CoA => 8-Amino-7-oxononanoate. Pimeloyl-CoA + L-Alanine <=> 8-Amino-7-oxononanoate + CoA + CO2 (R03210, EC 2.3.1.47). Catalysed by 8-amino-7-oxononanoate synthase: CKQ84_22540.
3) 8-Amino-7-oxononanoate => 7,8-Diaminononanoate. S-Adenosyl-L-methionine + 8-Amino-7-oxononanoate <=> S-Adenosyl-4-methylthio-2-oxobutanoate + 7,8-Diaminononanoate (R03231, EC 2.6.1.62). Catalysed by adenosylmethionine---8-amino-7-oxononanoate aminotransferase: CKQ84_22550.
4) 7,8-Diaminononanoate => Dethiobiotin. ATP + 7,8-Diaminononanoate + CO2 <=> ADP + Orthophosphate + Dethiobiotin (R03182, EC 6.3.3.3). Catalysed by dethiobiotin synthetase: bioD (CKQ84_22530).
5) Dethiobiotin => Biotin. Dethiobiotin + Sulfur donor + 2 S-Adenosyl-L-methionine + 2 e- + 2 H+ <=> Biotin + 2 L-Methionine + 2 5'-Deoxyadenosine (R01078, EC 2.8.1.6). Catalysed by biotin synthase: bioB (CKQ84_22545).

Pimeloyl-ACP biosynthesis, BioC-BioH pathway, malonyl-ACP => pimeloyl-ACP (module M00572, partly present):
1) Malonyl-[acyl-carrier protein] => Malonyl-[acp] methyl ester. S-Adenosyl-L-methionine + Malonyl-[acyl-carrier protein] <=> S-Adenosyl-L-homocysteine + Malonyl-[acp] methyl ester (R09543, EC 2.1.1.197). Catalysed by malonyl-CoA O-methyltransferase: CKQ84_22535.
2) Malonyl-[acp] methyl ester => 3-Ketoglutaryl-[acp] methyl ester. Malonyl-[acp] methyl ester + Malonyl-[acyl-carrier protein] <=> 3-Ketoglutaryl-[acp] methyl ester + CO2 + Acyl-carrier protein (R10115, EC 2.3.1.179, 2.3.1.41). Catalysed by 3-oxoacyl-[acyl-carrier-protein] synthase I: CKQ84_10025, CKQ84_16575; 3-oxoacyl-[acyl-carrier-protein] synthase II: CKQ84_10010, fabF (CKQ84_22750).
3) 3-Ketoglutaryl-[acp] methyl ester => 3-Hydroxyglutaryl-[acp] methyl ester. 3-Ketoglutaryl-[acp] methyl ester + NADPH + H+ <=> 3-Hydroxyglutaryl-[acp] methyl ester + NADP+ (R10116, EC 1.1.1.100). Catalysed by 3-oxoacyl-[acyl-carrier protein] reductase: fabG (CKQ84_00255), CKQ84_07060, CKQ84_10015, fabG (CKQ84_22760).
4) 3-Hydroxyglutaryl-[acp] methyl ester => Enoylglutaryl-[acp] methyl ester. 3-Hydroxyglutaryl-[acp] methyl ester <=> Enoylglutaryl-[acp] methyl ester + H2O (R10117, EC 4.2.1.59). Catalysed by 3-hydroxyacyl-[acyl-carrier-protein] dehydratase: fabZ (CKQ84_00455).
5) Enoylglutaryl-[acp] methyl ester => Glutaryl-[acp] methyl ester. Reaction R10118. No gene is listed for this step.
6) Glutaryl-[acp] methyl ester => 3-Ketopimeloyl-[acp] methyl ester. Glutaryl-[acp] methyl ester + Malonyl-[acyl-carrier protein] <=> 3-Ketopimeloyl-[acp] methyl ester + CO2 + Acyl-carrier protein (R10119, EC 2.3.1.179, 2.3.1.41). Catalysed by 3-oxoacyl-[acyl-carrier-protein] synthase I: CKQ84_10025, CKQ84_16575; 3-oxoacyl-[acyl-carrier-protein] synthase II: CKQ84_10010, fabF.
7) 3-Ketopimeloyl-[acp] methyl ester => 3-Hydroxypimeloyl-[acp] methyl ester. 3-Ketopimeloyl-[acp] methyl ester + NADPH + H+ <=> 3-Hydroxypimeloyl-[acp] methyl ester + NADP+ (R10120, EC 1.1.1.100). Catalysed by 3-oxoacyl-[acyl-carrier protein] reductase: fabG, CKQ84_07060, CKQ84_10015.
8) 3-Hydroxypimeloyl-[acp] methyl ester => Enoylpimeloyl-[acp] methyl ester. 3-Hydroxypimeloyl-[acp] methyl ester <=> Enoylpimeloyl-[acp] methyl ester + H2O (R10121, EC 4.2.1.59). Catalysed by 3-hydroxyacyl-[acyl-carrier-protein] dehydratase: fabZ.
9) Enoylpimeloyl-[acp] methyl ester => Pimeloyl-[acyl-carrier protein] methyl ester. Reaction R10122. No gene is listed for this step.
10) Pimeloyl-[acyl-carrier protein] methyl ester => Pimeloyl-[acyl-carrier protein]. Pimeloyl-[acyl-carrier protein] methyl ester + H2O <=> Pimeloyl-[acyl-carrier protein] + Methanol (R09725, EC 3.1.1.85). Catalysed by pimeloyl-[acyl-carrier protein] methyl ester esterase: bioH (CKQ84_06880).

Further reactions:
8-Amino-7-(carboxyamino)nonanoate => Dethiobiotin. 8-Amino-7-(carboxyamino)nonanoate + ATP <=> Dethiobiotin + ADP + Orthophosphate (R12934, EC 6.3.3.3). Catalysed by dethiobiotin synthetase: bioD.
Biotin => Biotinyl-5'-AMP. ATP + Biotin <=> Diphosphate + Biotinyl-5'-AMP (R01074, EC 6.3.4.15). Catalysed by BirA family transcriptional regulator, biotin operon repressor / biotin---[acetyl-CoA-carboxylase] ligase: CKQ84_09180.
Biotinyl-5'-AMP => Holo-[carboxylase]. Biotinyl-5'-AMP + Apo-[carboxylase] <=> AMP + Holo-[carboxylase] (R05145, EC 6.3.4.15). Catalysed by BirA family transcriptional regulator, biotin operon repressor / biotin---[acetyl-CoA-carboxylase] ligase: CKQ84_09180.

Modules complete in this genome:
Biotin biosynthesis, pimeloyl-ACP/CoA => biotin (M00123)
